SF_539_Zielinski_2017_core (PhysiCelldFBA/dfba_sbml_models): Glycine and Serine Metabolism
Organism: Homo sapiens
4 reactions and 5 genes.
The model file names no subsystems; reactions are grouped by the subsystem or pathway that their identifiers have in BiGG, VMH, KEGG or MetaCyc, so a group may be only a fragment of its pathway.

reaction | equation | compartment | EC | gene rule | PMID
phosphoglycerate dehydrogenase | 3-Phospho-D-glycerate + NAD+ => 3-Phosphohydroxypyruvate + H+ + NADH | cytosol | 1.1.1.95 | PHGDH | -
Phosphoserine transaminase | 3-Phosphohydroxypyruvate + L-Glutamate => 2-Oxoglutarate + H+ + O-Phospho-L-serine | cytosol | 2.6.1.52 | PSAT1 or PSAT1 | -
PSP L | H+ + H2O + O-Phospho-L-serine => Phosphate + L-Serine | cytosol | 3.1.3.3 | PSPHP1 or PSPH | -
glycine hydroxymethyltransferase, reversible | L-Serine + 5,6,7,8-Tetrahydrofolate <=> Glycine + H2O + 5,10-Methylenetetrahydrofolate | cytosol | 2.1.2.1 | SHMT1 or SHMT1 | -

Genes: SHMT1, PHGDH, PSAT1, PSPHP1, PSPH